One subsystem of Wolbachia_sp._endosymbiont_of_Drosophila_melanogaster_SEED_model (yw595/SEED), a genome-scale metabolic model of Wolbachia sp.: 3 reactions and 1 gene.
The model file names no subsystems; reactions are grouped by the subsystem or pathway that their identifiers have in BiGG, VMH, KEGG or MetaCyc, so a group may be only a fragment of its pathway.

1. L-Glutamate 5-semialdehyde:NAD+ oxidoreductase, EC 1.5.1.12
   H2O + NAD + L-Glutamate5-semialdehyde <=> NADH + L-Glutamate + 2 H+  (cytosol)
   Genes: peg.90

2. trans-4-Hydroxy-L-proline:NAD+ oxidoreductase, EC 1.5.1.12
   FAD + trans-4-Hydroxy-L-proline <=> FADH2 + 3-Hydroxy-L-1-pyrroline-5-carboxylate  (cytosol)
   Genes: peg.90

3. Proline dehydrogenase, EC 1.5.99.8
   FAD + L-Proline <=> FADH2 + 1-Pyrroline-5-carboxylate  (cytosol)
   Genes: peg.90

Subsystem: Proline, 4-hydroxyproline uptake and utilization